One subsystem of 2016_01_18_meoh_models (marichards/methanococcus), a genome-scale metabolic model of an organism or community that the file does not name: 8 reactions and 9 genes.

1. S-Adenosyl-L-methionine:uroporphyrin-III C-methyltransferase, EC 4.99.1.4
   2 H+ + Siroheme <=> Sirohydrochlorin + Fe2+  (cytosol)
   Genes: mmp0089

2. S-Adenosyl-L-methionine:uroporphyrin-III C-methyltransferase, EC 1.3.1.76, 2.1.1.107
   NAD + Precorrin 2 <=> H+ + NADH + Sirohydrochlorin  (cytosol)
   Genes: mmp0966 or mmp0089

3. 5-Aminolevulinate hydro-lyase(adding 5-aminolevulinate and, EC 4.2.1.24
   2 5-Aminolevulinate => H+ + 2 H2O + Porphobilinogen  (cytosol)
   Genes: mmp1258

4. Porphobilinogen ammonia-lyase (polymerizing), EC 2.5.1.61, 4.3.1.8
   H2O + 4 Porphobilinogen => 4 NH3 + Hydroxymethylbilane  (cytosol)
   Genes: mmp0872

5. Hydroxymethylbilane hydro-lyase(cyclizing), EC 4.2.1.75
   Hydroxymethylbilane <=> H2O + UroporphyrinogenIII  (cytosol)
   Genes: mmp0394

6. Uroporphyrinogen-III carboxy-lyase, EC 4.1.1.37
   4 H+ + UroporphyrinogenIII => 4 CO2 + CoproporphyrinogenIII  (cytosol)
   Genes: mmp0830 and mmp1150

7. (S)-4-Amino-5-oxopentanoate 4,5-aminomutase, EC 5.4.3.8
   5-Aminolevulinate <=> L-Glutamate1-semialdehyde  (cytosol)
   Genes: mmp0224

8. L-glutamate-semialdehyde: NADP+, EC 1.2.1.70
   H+ + NADPH + L-Glutamyl-tRNA-Glu <=> NADP + L-Glutamate1-semialdehyde + tRNA-Glu  (cytosol)
   Genes: mmp0088

Genes: mmp0089, mmp1258, mmp0966, mmp0224, mmp0872, mmp0088, mmp0394, mmp0830, mmp1150

Subsystem: Heme and Siroheme Biosynthesis